Organism: Saccharomyces cerevisiae S288C
Source: YMDB

## Proteins
Probable 1-acyl-sn-glycerol-3-phosphate acyltransferase (SLC1, YDL052C, P33333); Glycerol-3-phosphate O-acyltransferase 1 (GPT1, YBL011W, P32784); Glycerol-3-phosphate O-acyltransferase 2 (GPT2, YKR067W, P36148); Lysophospholipid acyltransferase (ALE1, YOR175C, Q08548); CDP-diacylglycerol--glycerol-3-phosphate 3-phosphatidyltransferase (PGS1, YCL004W, P25578); Phosphatidate cytidylyltransferase (CDS1, YBR029C, P38221); Cardiolipin synthase (CRD1, YDL142C, Q07560); Lipase 5 (TGL5, YOR081C, Q12043); Lipase 4 (TGL4, YKR089C, P36165); Phosphatidylglycerophosphatase GEP4, mitochondrial (GEP4, YHR100C, P38812); Taz1p (N1NWI7); Cld1p (N1P9W4); Mitochondrial distribution and morphology protein 35 (MDM35, YKL053C-A, O60200); Mitochondrial distribution and morphology protein 10 (MDM10, YAL010C, P18409); Maintenance of mitochondrial morphology protein 1 (MMM1, YLL006W, P41800); Mitochondrial distribution and morphology protein 34 (MDM34, YGL219C, P53083); Phosphatidate cytidylyltransferase, mitochondrial (TAM41, YGR046W, P53230); Protein UPS1, mitochondrial (UPS1, YLR193C, Q05776); Lysophosphatidic acid:oleoyl-CoA acyltransferase 1 (LOA1, YPR139C, Q06508); Mitochondrial distribution and morphology protein 12 (MDM12, YOL009C, Q92328)

## Metabolites
Coenzyme A; Glycerol 3-phosphate; Pyrophosphate; LPA(16:0/0:0); Cytidine triphosphate; Palmityl-CoA; Dihydroxyacetone phosphate; Cytidine monophosphate; NADPH; NADP; hexadec-2-enoyl-CoA; palmitoyl-CoA; hydron; water; phosphate; PA(16:0/16:1(9Z)); CL(10:0/15:0/22:0/25:1(9Z)); 1-MLCL(0:0/10:0/15:0/22:0); 2-MLCL(10:0/15:0/22:0/0:0); CDP-DG(10:0/15:0); CDP-DG(22:0/25:1(9Z)); PA(10:0/15:0); PGP(16:0/16:0); PG(16:0/16:0); Glycerone phosphate

## Reactions of these enzymes among the pathway's metabolites
1. PA(10:0/15:0) + Hydrogen Ion + Cytidine triphosphate => Pyrophosphate + CDP-DG(10:0/15:0); enzyme: Phosphatidate cytidylyltransferase (CDS1), Phosphatidate cytidylyltransferase, mitochondrial (TAM41)
2. CDP-DG(10:0/15:0) + Glycerol 3-phosphate => PGP(16:0/16:0) + Hydrogen Ion + Cytidine monophosphate; enzyme: CDP-diacylglycerol--glycerol-3-phosphate 3-phosphatidyltransferase (PGS1)
3. PGP(16:0/16:0) + water => phosphate + PG(16:0/16:0); enzyme: Phosphatidylglycerophosphatase GEP4, mitochondrial (GEP4)
4. PG(16:0/16:0) + CDP-DG(22:0/25:1(9Z)) => Cytidine monophosphate + Hydrogen Ion + CL(10:0/15:0/22:0/25:1(9Z)); enzyme: Cardiolipin synthase (CRD1)
5. CL(10:0/15:0/22:0/25:1(9Z)) => 1-MLCL(0:0/10:0/15:0/22:0); enzyme: Cld1p (N1P9W4)
6. 2-MLCL(10:0/15:0/22:0/0:0) => CL(10:0/15:0/22:0/25:1(9Z)); enzyme: Taz1p (N1NWI7)

Pathway: Cardiolipin Biosynthesis CL(10:0/15:0/22:0/25:1(9Z)) (PW004884)